One subsystem of Path2Models BMID000000140828, a genome-scale metabolic model of Erwinia amylovora (strain CFBP1430): 19 reactions and 28 genes.
The model assigns no subsystems; reactions are grouped by the KEGG pathway of their KEGG reaction, so a group may be only a fragment of its pathway. Arrows are two-way because the pipeline did not curate directions.

1. protoheme IX farnesyltransferase, EC 2.5.1.-
   H2O + heme b + Farnesyl diphosphate <=> diphosphate(3-) + ferroheme o  (intracellular)
   Genes: EAMY_0972 or MetaCyc_GCM3_1014_MONOMER
   KEGG R07411

2. L-glutamate:tRNA(Glu) ligase (AMP-forming), EC 6.1.1.17, 6.1.1.24
   ATP + L-glutamate + tRNA(Glu) <=> diphosphate(3-) + AMP + L-glutamyl-tRNA(Glu)  (intracellular)
   Genes: EAMY_2476 or MetaCyc_GCM3_2533_MONOMER or MetaCyc_GCM3_2852_MONOMER
   KEGG R05578

3. L-glutamate-semialdehyde: NADP+ oxidoreductase(L-glutamyl-tRNA(Glu)-forming), EC 1.2.1.70
   H(+) + NADPH + L-glutamyl-tRNA(Glu) <=> (S)-4-amino-5-oxopentanoic acid zwitterion + NADP(+) + tRNA(Glu)  (intracellular)
   Genes: EAMY_1606 or MetaCyc_GCM3_1660_MONOMER
   KEGG R04109

4. (S)-4-Amino-5-oxopentanoate 4,5-aminomutase, EC 5.4.3.8
   5-aminolevulinate <=> (S)-4-amino-5-oxopentanoic acid zwitterion  (intracellular)
   Genes: EAMY_2771 or MetaCyc_GCM3_2834_MONOMER
   KEGG R02272

5. protoheme ferro-lyase (protoporphyrin-forming), EC 4.99.1.1
   2 H(+) + heme b <=> Fe(2+) + Protoporphyrin  (intracellular)
   Genes: EAMY_1026 or MetaCyc_GCM3_1068_MONOMER
   KEGG R00310

6. Fe(II):oxygen oxidoreductase, EC 1.16.3.1
   4 H(+) + 4 Fe(2+) + dioxygen <=> 4 Fe(3+) + 2 H2O  (intracellular)
   Genes: EAMY_0487
   KEGG R00078

7. S-Adenosyl-L-methionine:uroporphyrin-III C-methyltransferase, EC 4.99.1.4
   H(+) + 2 H(+) + siroheme <=> Fe(2+) + sirohydrochlorin  (intracellular)
   Genes: EAMY_0752
   KEGG R02864

8. S-Adenosyl-L-methionine:uroporphyrin-III C-methyltransferase, EC 1.3.1.76, 2.1.1.107
   H(+) + NADH(2-) + sirohydrochlorin <=> NAD(+) + dihydrosirohydrochlorin  (intracellular)
   Genes: EAMY_0752
   KEGG R03947

9. S-adenosyl-L-methionine:uroporphyrin-III C-methyltransferase, EC 2.1.1.107
   H(+) + 2 S-adenosyl-L-homocysteine + dihydrosirohydrochlorin <=> 2 S-adenosyl-L-methionine + uroporphyrinogen III(8-)  (intracellular)
   Genes: EAMY_0185 or EAMY_0752
   KEGG R03194

10. coproporphyrinogen-III:S-adenosyl-L-methionine oxidoreductase(decarboxylating), EC 1.3.99.22
   2 CO(2) + 2 5'-deoxyadenosine + protoporphyrinogen(2-) + 2 L-methionine zwitterion <=> 2 S-adenosyl-L-methionine + coproporphyrinogen III(4-)  (intracellular)
   Genes: EAMY_0033 or EAMY_0588 or EAMY_2499 or MetaCyc_GCM3_38_MONOMER or MetaCyc_GCM3_2560_MONOMER
   KEGG R06895

11. Coproporphyrinogen:oxygen oxidoreductase(decarboxylating), EC 1.3.3.3
   2 H(+) + dioxygen + coproporphyrinogen III(4-) <=> 2 CO(2) + 2 H2O + protoporphyrinogen(2-)  (intracellular)
   Genes: EAMY_2499 or EAMY_0033 or EAMY_0588 or MetaCyc_GCM3_2560_MONOMER
   KEGG R03220

12. Uroporphyrinogen-III carboxy-lyase, EC 4.1.1.37
   4 H(+) + uroporphyrinogen III(8-) <=> 4 CO(2) + coproporphyrinogen III(4-)  (intracellular)
   Genes: EAMY_0256 or MetaCyc_GCM3_276_MONOMER
   KEGG R03197

13. Uroporphyrinogen I carboxy-lyase, EC 4.1.1.37
   4 H(+) + uroporphyrinogen I <=> 4 CO(2) + coproporphyrinogen I  (intracellular)
   Genes: EAMY_0256 or MetaCyc_GCM3_276_MONOMER
   KEGG R04972

14. protoporphyrinogen IX:menaquinone oxidoreductase, EC 1.3.5.3
   Protoporphyrin + 3 Menaquinol <=> protoporphyrinogen(2-) + 3 Menaquinone  (intracellular)
   Genes: EAMY_0227
   KEGG R09489

15. protoporphyrinogen-IX:oxygen oxidoreductase, EC 1.3.3.4
   3 hydrogen peroxide + Protoporphyrin <=> protoporphyrinogen(2-) + 3 dioxygen  (intracellular)
   Genes: EAMY_0227 or MetaCyc_GCM3_239_MONOMER
   KEGG R03222

16. Hydroxymethylbilane hydro-lyase(cyclizing), EC 4.2.1.75
   H2O + uroporphyrinogen III(8-) <=> preuroporphyrinogen(8-)  (intracellular)
   Genes: EAMY_0186
   KEGG R03165

17. porphobilinogen:(4-[2-carboxyethyl]-3-[carboxymethyl]pyrrol-2-yl)methyltransferase (hydrolysing), EC 2.5.1.61, 4.2.1.24, 4.3.1.8
   H2O + 4 porphobilinogen(1-) <=> 4 NH4(+) + preuroporphyrinogen(8-)  (intracellular)
   Genes: EAMY_0187
   KEGG R00084

18. NADH:cob(III)alamine oxidoreductase, EC 1.16.1.3
   H(+) + 2 H2O + NAD(+) + 2 cob(II)alamin <=> 2 H(+) + NADH(2-) + 2 hydroxocobalamin  (intracellular)
   Genes: EAMY_0221
   KEGG R00097

19. 5-aminolevulinate hydro-lyase (adding 5-aminolevulinate and cyclizing; porphobilinogen-forming), EC 4.2.1.24
   H(+) + 2 H2O + porphobilinogen(1-) <=> 2 5-aminolevulinate  (intracellular)
   Genes: EAMY_2107 or MetaCyc_GCM3_2157_MONOMER
   KEGG R00036

Subsystem: Porphyrin and chlorophyll metabolism